Path2Models BMID000000141224: Glycerophospholipid metabolism
Organism: Sinorhizobium medicae (strain WSM419)
28 reactions and 34 genes.
The model assigns no subsystems; reactions are grouped by the KEGG pathway of their KEGG reaction, so a group may be only a fragment of its pathway. Arrows are two-way because the pipeline did not curate directions.

1. CDP-diacylglycerol:L-serine 3-phosphatidyltransferase, EC 2.7.8.8
   H(+) + CMP + 3-sn-phosphatidyl-L-serine <=> a CDP-diacylglycerol + L-serine  (intracellular)
   Genes: Smed_0724 or MetaCyc_GJAL_734_MONOMER

2. CDP-diacylglycerol:choline O-phosphatidyltransferase, EC 2.7.8.24
   H(+) + a 1,2-diacyl-sn-glycero-3-phosphocholine + CMP <=> a CDP-diacylglycerol + choline  (intracellular)
   Genes: Smed_1420 or MetaCyc_GJAL_1445_MONOMER

3. CTP:phosphatidate cytidyltransferase, EC 2.7.7.41
   H(+) + diphosphate(3-) + a CDP-diacylglycerol <=> H(+) + a 1,2-diacylglycerol-3-phosphate + CTP(3-)  (intracellular)
   Genes: Smed_0114 or Smed_1136

4. acyl-CoA:1-acyl-sn-glycerol-3-phosphate 2-O-acyltransferase, EC 2.3.1.51
   a 1,2-diacylglycerol-3-phosphate + CoA <=> 1-acyl-sn-glycerol 3-phosphate + acyl-CoA  (intracellular)
   Genes: Smed_0039 or Smed_2546

5. acyl-CoA:sn-glycerol-3-phosphate 1-O-acyltransferase, EC 2.3.1.15
   CoA + 1-acyl-sn-glycerol 3-phosphate <=> acyl-CoA + sn-glycerol 3-phosphate(2-)  (intracellular)
   Genes: Smed_0828 or Smed_0934 or MetaCyc_GJAL_838_MONOMER or MetaCyc_GJAL_948_MONOMER

6. sn-Glycero-3-phosphoethanolamine glycerophosphohydrolase, EC 3.1.4.2, 3.1.4.46
   H2O + sn-glycero-3-phosphoethanolamine zwitterion <=> H(+) + ethanolamine + sn-glycerol 3-phosphate(2-)  (intracellular)
   Genes: Smed_0684 or Smed_2852

7. L-1-phosphatidylethanolamine:L-serine phosphatidyltransferase, EC 2.7.8.29
   ethanolamine + 3-sn-phosphatidyl-L-serine <=> sn-glycero-3-phosphoethanolamine zwitterion + L-serine  (intracellular)
   Genes: Smed_0723

8. 1-Acyl-sn-glycero-3-phosphoethanolamine aldehydohydrolase, EC 3.1.1.5
   H2O + 1-acyl-sn-glycero-3-phosphoethanolamine <=> H(+) + sn-glycero-3-phosphoethanolamine zwitterion + fatty acid anion  (intracellular)
   Genes: Smed_2716

9. L-2-Lysophosphatidylethanolamine aldehydohydrolase, EC 3.1.1.5
   H2O + 2-acyl-sn-glycero-3-phosphoethanolamine <=> sn-glycero-3-phosphoethanolamine zwitterion + fatty acid anion  (intracellular)
   Genes: Smed_2716

10. R02744, EC 3.1.1.5
   H2O + 2-acylglycerophosphocholine <=> H(+) + L-alpha-glycerophosphocholine + fatty acid anion  (intracellular)
   Genes: Smed_2716

11. 1-Acyl-sn-glycero-3-phosphocholine acylhydrolase, EC 3.1.1.4, 3.1.1.5
   H2O + 1-acylglycerophosphocholine <=> L-alpha-glycerophosphocholine + fatty acid anion  (intracellular)
   Genes: Smed_2716

12. sn-Glycero-3-phosphocholine glycerophosphohydrolase, EC 3.1.4.2, 3.1.4.46
   H2O + L-alpha-glycerophosphocholine <=> H(+) + sn-glycerol 3-phosphate(2-) + choline  (intracellular)
   Genes: Smed_0684 or Smed_2852

13. sn-Glycerol-3-phosphate:NAD+ 2-oxidoreductase, EC 1.1.1.261, 1.1.1.8, 1.1.1.94
   H(+) + NADH(2-) + glycerone phosphate <=> sn-glycerol 3-phosphate(2-) + NAD(+)  (intracellular)
   Genes: Smed_2692 or Smed_2964

14. sn-Glycerol-3-phosphate:NADP+ 2-oxidoreductase, EC 1.1.1.261, 1.1.1.94
   H(+) + NADPH + glycerone phosphate <=> NADP(+) + sn-glycerol 3-phosphate(2-)  (intracellular)
   Genes: Smed_2692 or Smed_2964 or MetaCyc_GJAL_3014_MONOMER

15. sn-Glycerol-3-phosphate:(acceptor) 2-oxidoreductase, EC 1.1.5.3, 1.1.99.5
   H(+) + sn-glycerol 3-phosphate(2-) + FAD <=> H(+) + FADH2 + glycerone phosphate  (intracellular)
   Genes: Smed_2156 or Smed_2699 or Smed_2903 or Smed_3608

16. CDP-diacylglycerol:sn-glycerol-3-phosphate 3-phosphatidyltransferase, EC 2.7.8.5
   H(+) + CMP + 3-(3-sn-phosphatidyl)-sn-glycerol 1-phosphate <=> a CDP-diacylglycerol + sn-glycerol 3-phosphate(2-)  (intracellular)
   Genes: Smed_0781 or MetaCyc_GJAL_791_MONOMER

17. CDP-diacylglycerol:phosphatidylglycerol 3-phosphatidyltransferase, EC 2.7.8.-, 2.7.8.5
   H(+) + CMP + a cardiolipin <=> a CDP-diacylglycerol + sn-glycerol 3-phosphate(2-)  (intracellular)
   Genes: Smed_1155

18. R07390, EC 2.7.8.-
   alditol + a cardiolipin <=> 2 sn-glycerol 3-phosphate(2-)  (intracellular)
   Genes: Smed_1155

19. Phosphatidylglycerophosphate phosphohydrolase, EC 3.1.3.27
   H2O + 3-(3-sn-phosphatidyl)-sn-glycerol 1-phosphate <=> sn-glycerol 3-phosphate(2-) + phosphate  (intracellular)

20. Phsophatidyl-L-serine carboxy-lyase, EC 4.1.1.65
   H(+) + 3-sn-phosphatidyl-L-serine <=> CO(2) + sn-glycero-3-phosphoethanolamine zwitterion  (intracellular)
   Genes: Smed_0723 or MetaCyc_GJAL_733_MONOMER or MetaCyc_GJAL_1272_MONOMER or MetaCyc_GJAL_1273_MONOMER

21. S-Adenosyl-L-methionine:phosphatidylethanolamine N-methyltransferase, EC 2.1.1.17
   H(+) + S-adenosyl-L-homocysteine + phosphatidyl-N-methylethanolamine <=> S-adenosyl-L-methionine + sn-glycero-3-phosphoethanolamine zwitterion  (intracellular)
   Genes: Smed_3542

22. S-Adenosyl-L-methionine:phosphatidyl-N-dimethylethanolamine N-methyltransferase, EC 2.1.1.16, 2.1.1.71
   H(+) + a 1,2-diacyl-sn-glycero-3-phosphocholine + S-adenosyl-L-homocysteine <=> S-adenosyl-L-methionine + phosphatidyl-N,N-dimethylethanolamine  (intracellular)
   Genes: Smed_3542

23. S-Adenosyl-L-methionine:phosphatidyl-N-methylethanolamine N-methyltransferase, EC 2.1.1.16, 2.1.1.71
   H(+) + S-adenosyl-L-homocysteine + phosphatidyl-N,N-dimethylethanolamine <=> S-adenosyl-L-methionine + phosphatidyl-N-methylethanolamine  (intracellular)
   Genes: Smed_3542

24. S-adenosyl-L-methionine:1,2-diacyl-sn-glycerol 3-amino-3-carboxypropyltransferase
   H(+) + a diacylglycerolhomoserine + 5'-S-methyl-5'-thioadenosine <=> S-adenosyl-L-methionine + 1,2-diacyl-sn-glycerol  (intracellular)
   Genes: Smed_2110

25. ATP:1,2-diacylglycerol 3-phosphotransferase, EC 2.7.1.107
   H(+) + a 1,2-diacylglycerol-3-phosphate + ADP <=> ATP + 1,2-diacyl-sn-glycerol  (intracellular)
   Genes: Smed_1602 or MetaCyc_GJAL_1634_MONOMER

26. 1,2-diacyl-sn-glycerol 3-phosphate phosphohydrolase, EC 3.1.3.4, 3.1.3.81
   1,2-diacyl-sn-glycerol + phosphate <=> a 1,2-diacylglycerol-3-phosphate + H2O  (intracellular)
   Genes: Smed_1602

27. CTP:1,2-diacyl-sn-glycerol 3-phosphotransferase, EC 2.7.1.174
   H(+) + a 1,2-diacylglycerol-3-phosphate + CDP <=> 1,2-diacyl-sn-glycerol + CTP(3-)  (intracellular)
   Genes: Smed_1602

28. S-adenosylmethionine:diacylglycerylhomoserine N-methyltransferase (diacylglyceryl-N,N,N-trimethylhomoserine-forming)
   3 H(+) + a diacylglyceryl-N,N,N-trimethylhomoserine + 3 S-adenosyl-L-homocysteine <=> a diacylglycerolhomoserine + 3 S-adenosyl-L-methionine  (intracellular)
   Genes: Smed_2111